One subsystem of AGORA 1.03 Pseudomonas stutzeri DSM 4166, a genome-scale metabolic model of Pseudomonas stutzeri DSM 4166: 7 reactions and 10 genes.

reaction | equation | compartment | EC | gene rule | PMID
N-acetylglutamate synthase | Acetyl-CoA + L-glutamate(1-) → N-acetyl-L-glutamate(2-) + CoA + H+ | cytosol | 2.3.1.1 | 996285.3.peg.331 or 996285.3.peg.3336 | -
Acetylornithine deacetylase, reversible | N(2)-acetyl-L-ornithine + H2O ⇌ acetate + Ornithine | cytosol | - | g.3863.peg.2297 or g.3863.peg.1708 | -
ornithine carbamoyltransferase | Carbamoyl phosphate + Ornithine ⇌ L-citrulline + H+ + phosphate | cytosol | 2.1.3.3 | g.3863.peg.2288 or g.3863.peg.3739 | -
Ornithine Decarboxylase | H+ + Ornithine → CO2 + Putrescine | cytosol | 4.1.1.17 | g.3863.peg.3910 | -
Spermidine Synthase | S-Adenosylmethioninamine + Putrescine → 5-Methylthioadenosine + H+ + Spermidine | cytosol | 2.5.1.16 | g.3863.peg.1263 or g.3863.peg.1080 | -
N-acetyl-g-glutamyl-phosphate reductase | 2-acetamido-5-oxopentanoate + NADP+ + phosphate ⇌ N-acetyl-L-gamma-glutamyl phosphate(3-) + H+ + NADPH | cytosol | 1.2.1.38 | 996285.3.peg.703 | -
L-Glutamate 5-Semialdehyde Dehydratase (Spontaneous) | L-Glutamate 5-semialdehyde → 1-Pyrroline-5-carboxylate + H2O + H+ | cytosol | - | unknown gene | -

Subsystem: Urea cycle